# Thiamine metabolism - Lactobacillus johnsonii FI9785
KEGG pathway ljf00730
Organism: Lactobacillus johnsonii FI9785 (Prokaryotes > Bacteria > Bacilli > Lactobacillus)
Projected from a reference pathway through KEGG orthologs, so not all of it need apply to this organism.
Class: Metabolism > Metabolism of cofactors and vitamins

## Reactions
  Adenylyl-[sulfur-carrier protein] => Thiocarboxy-[sulfur-carrier protein]. [Enzyme]-S-sulfanylcysteine + Adenylyl-[sulfur-carrier protein] + Reduced acceptor <=> AMP + Thiocarboxy-[sulfur-carrier protein] + [Enzyme]-cysteine + Acceptor (R07461, EC 2.8.1.4). Catalysed by tRNA uracil 4-sulfurtransferase: thiI (FI9785_1253).
  4-Amino-2-methyl-5-(phosphooxymethyl)pyrimidine => 4-Amino-5-hydroxymethyl-2-methylpyrimidine diphosphate. ATP + 4-Amino-2-methyl-5-(phosphooxymethyl)pyrimidine <=> ADP + 4-Amino-5-hydroxymethyl-2-methylpyrimidine diphosphate (R04509, EC 2.7.4.7). Catalysed by hydroxymethylpyrimidine/phosphomethylpyrimidine kinase: thiD (FI9785_1711).
  Thiamin monophosphate => Thiamine. Thiamin monophosphate + H2O <=> Thiamine + Orthophosphate (R02135, EC 3.1.3.100). Catalysed by ribosome biogenesis GTPase / thiamine phosphate phosphatase: rsgA (FI9785_729).
  Thiamine => Thiamin diphosphate. ATP + Thiamine <=> AMP + Thiamin diphosphate (R00619, EC 2.7.6.2). Catalysed by thiamine pyrophosphokinase: thiN (FI9785_731).
  4-Amino-5-hydroxymethyl-2-methylpyrimidine => 4-Amino-2-methyl-5-(phosphooxymethyl)pyrimidine. ATP + 4-Amino-5-hydroxymethyl-2-methylpyrimidine <=> ADP + 4-Amino-2-methyl-5-(phosphooxymethyl)pyrimidine (R03471, EC 2.7.1.49). Catalysed by hydroxymethylpyrimidine/phosphomethylpyrimidine kinase: thiD.
  Thiamin diphosphate => Thiamin monophosphate. Thiamin diphosphate + H2O <=> Thiamin monophosphate + Orthophosphate (R00615, EC 3.6.1.-). Catalysed by ribosome biogenesis GTPase / thiamine phosphate phosphatase: rsgA.
  Thiamin diphosphate => Thiamin triphosphate. Thiamin diphosphate + ADP <=> Thiamin triphosphate + AMP (R11319, EC 2.7.4.3). Catalysed by adenylate kinase: adk (FI9785_378).
  D-Glyceraldehyde 3-phosphate + Pyruvate => 1-Deoxy-D-xylulose 5-phosphate. Pyruvate + D-Glyceraldehyde 3-phosphate <=> 1-Deoxy-D-xylulose 5-phosphate + CO2 (R05636, EC 2.2.1.7). Catalysed by 1-deoxy-D-xylulose-5-phosphate synthase: dxs (FI9785_424).
  [Enzyme]-cysteine + L-Cysteine => [Enzyme]-S-sulfanylcysteine. [Enzyme]-cysteine + L-Cysteine <=> [Enzyme]-S-sulfanylcysteine + L-Alanine (R07460, EC 2.8.1.7). Catalysed by cysteine desulfurase: nifS (FI9785_1220), FI9785_1254.
